Citric Acid Cycle in Fulvimarina pelagi HTCC2506
Subsystem of EMBL GEMs Fulvimarina pelagi HTCC2506, a genome-scale metabolic model of Fulvimarina pelagi HTCC2506. It holds 9 reactions and 11 genes.
The model file names no subsystems; reactions are grouped by the subsystem or pathway that their identifiers have in BiGG, VMH, KEGG or MetaCyc, so a group may be only a fragment of its pathway.

reaction | equation | compartment | EC | gene rule | PMID
Oxoglutarate dehydrogenase (dihydrolipoamide S-succinyltransferase) | CoA + S Succinyldihydrolipoamide → Succinyl-CoA + Dihydrolipoamide | cytosol | 2.3.1.61 | WP_007065916.1 | -
Succinyl-CoA synthetase (ADP-forming) | ATP + CoA + Succinate ⇌ ADP + Phosphate + Succinyl-CoA | cytosol | 6.2.1.5 | (WP_007065330.1 and WP_007065912.1) or (WP_007065331.1 and WP_007065914.1) or (WP_007065912.1 and WP_007065914.1) | -
Fumarase | Fumarate + H2O ⇌ L-Malate | cytosol | 4.2.1.2 | WP_007066415.1 | -
Malate dehydrogenase | L-Malate + NAD+ ⇌ H+ + NADH + Oxaloacetate | cytosol | 1.1.1.37 | WP_007065911.1 | -
Citrate synthase | Acetyl-CoA + H2O + Oxaloacetate → Citrate + CoA + H+ | cytosol | 2.3.3.3 | WP_007068235.1 | -
Aconitase | Citrate ⇌ Isocitrate | cytosol | 4.2.1.3 | WP_007067244.1 | -
Aconitase (half-reaction B, Isocitrate hydro-lyase) | Cis-Aconitate + H2O ⇌ Isocitrate | cytosol | 4.2.1.3 | WP_007067037.1 or WP_007067244.1 | -
Isocitrate dehydrogenase (NADP) | Isocitrate + NADP+ ⇌ 2-Oxoglutarate + CO2 + NADPH | cytosol | 1.1.1.42 | WP_040488864.1 | -
Aconitase (half-reaction A, Citrate hydro-lyase) | Citrate ⇌ Cis-Aconitate + H2O | cytosol | 4.2.1.3 | WP_007067037.1 or WP_007067244.1 | -